One subsystem of SRR9220076.asm1 (Gibbons-Lab/2021_microbiome_course_data), a genome-scale metabolic model of an organism or community that the file does not name: 3 reactions and 1 gene.
The model file names no subsystems; reactions are grouped by the subsystem or pathway that their identifiers have in BiGG, VMH, KEGG or MetaCyc, so a group may be only a fragment of its pathway.

1. 2 aminoethylphosphonate pyruvate transaminase
   2-Aminoethylphosphonate + Pyruvate <=> L-Alanine + Phosphonoacetaldehyde + H+  (cytosol)

2. Phosphonoaldehyde dehydrogenase   NADH
   NADH + O2 + Phosphonoacetaldehyde <=> H2O + NAD+ + Phosphonoacetate  (cytosol)

3. Phosphonoacetate hydrolase
   H2O + Phosphonoacetate => Acetate + Phosphate  (cytosol)
   Genes: k141_138_103

Subsystem: Phosphonate and phosphinate metabolism